Triacylglycerol Degradation TG(18:1(11Z)/18:3(9Z,12Z,15Z)/22:0) (SMP0012982, PW013845)

Organism: Arabidopsis thaliana
Category: Metabolite Pathway / Metabolic

Description
In higher plants, the primary seed storage reserve is triacylglycerol rather than carbohydrates. Thus, triacylglycerol degradation is an important pathway from which plants obtain energy for growth. First, triacylglycerol lipase, an enzyme localized to the oil body (storage vacuole) membrane, catalyzes the conversion of a triglyceride into a 1,2-diglyceride. Second, the predicted enzyme diglyceride lipase (coloured orange in the image) is theorized to catalyze the conversion of a 1,2-diglyceride iinto a 2-acylglycerol. Third, a 2-acylglycerol is spontaneously converted into a 1-monoglyceride. Fourth, acylhydrolase catalyzes the conversion of a 1-monoglyceride into glycerol. Fifth, glycerol kinase catalyzes the conversion of glycerol into glycerol 3-phosphate. Sixth, glycerol-3-phosphate dehydrogenase (coloured dark green in the image), localized to the mitochondrial inner membrane, catalyzes the conversion of glycerol 3-phosphate into glycerone phosphate.

Proteins
glycerol kinase (NHO1, Q9M8L4); acylhydrolase (DSEL, O49523); glycerol 3-phosphate transporter (?, Z0Z000); glycerol-3-phosphate dehydrogenase (SDP6, Q9SS48); diglyceride lipase (?, Z0Z000); triacylglycerol lipase (SDP1, Q9LZA6)

Metabolites
Adenosine diphosphate; Adenosine triphosphate; Alpha-Linolenic acid; Behenic acid; DG(18:1(11Z)/18:3(9Z,12Z,15Z)/0:0); Glycerol; Glycerol 3-phosphate; Glycerone phosphate; Hydrogen Ion; MG(0:0/18:3(9Z,12Z,15Z)/0:0); MG(18:3(9Z,12Z,15Z)/0:0/0:0); TG(18:1(11Z)/18:3(9Z,12Z,15Z)/22:0); Water; an electron-transfer quinone; cis-Vaccenic acid; electron-transfer quinol

Reactions
1. Water + TG(18:1(11Z)/18:3(9Z,12Z,15Z)/22:0) => Hydrogen Ion + DG(18:1(11Z)/18:3(9Z,12Z,15Z)/0:0) + Behenic acid; enzyme: triacylglycerol lipase (SDP1); EC 3.1.1.3
2. Water + DG(18:1(11Z)/18:3(9Z,12Z,15Z)/0:0) => MG(0:0/18:3(9Z,12Z,15Z)/0:0) + Hydrogen Ion + cis-Vaccenic acid; enzyme: diglyceride lipase (?); EC 3.1.1.34/3.1.1.79
3. MG(0:0/18:3(9Z,12Z,15Z)/0:0) => MG(18:3(9Z,12Z,15Z)/0:0/0:0); spontaneous
4. Water + MG(18:3(9Z,12Z,15Z)/0:0/0:0) => Glycerol + Alpha-Linolenic acid + Hydrogen Ion; enzyme: acylhydrolase (DSEL); EC 3.1.1.23
5. Glycerol + Adenosine triphosphate <=> Adenosine diphosphate + Hydrogen Ion + Glycerol 3-phosphate; enzyme: glycerol kinase (NHO1); EC 2.7.1.30
6. Transport: Glycerol 3-phosphate [Cytosol] => Glycerol 3-phosphate [Mitochondrial Inner Membrane]; transporter: glycerol 3-phosphate transporter (?)
7. Glycerol 3-phosphate + an electron-transfer quinone => Glycerone phosphate + electron-transfer quinol; enzyme: glycerol-3-phosphate dehydrogenase (SDP6); EC 1.1.5.3

Linked pathways
diacylglycerol and triacylglycerol biosynthesis via TG(18:1(11Z)/18:3(9Z,12Z,15Z)/22:0)

References
PMID 22303259, PMID 21477884, PMID 14756771, PMID 12586344, PMID 11130712, PMID 27862469, PMID 11130713